ipbe_blood_stanway2019 (maureencarey/paradigm): Lipoic acid metabolism
Organism: an organism or community that the file does not name
8 reactions and 4 genes.

1. octanoyl-[acp]:protein N6-octanoyltransferase (R07766_a), EC 2.3.1.181
   Octanoyl-[acp] + Apoprotein ⇌ Acyl-carrier protein + Protein N6-(octanoyl)lysine  (apicoplast)
   Genes: PBANKA_0707000

2. lipoyl-[acp]:protein N6-lipoyltransferase (R07769_a), EC 2.3.1.181
   Lipoyl-[acp] + Apoprotein ⇌ Acyl-carrier protein + Protein N6-(lipoyl)lysine  (apicoplast)
   Genes: PBANKA_0707000

3. protein N6-(octanoyl)lysine:sulfur sulfurtransferase (R07767_a), EC 2.8.1.8
   2 S-Adenosyl-L-methionine + Protein N6-(octanoyl)lysine + [4Fe-4S] iron-sulfur cluster ⇌ 2 L-Methionine + 2 5'-Deoxyadenosine + Protein N6-(lipoyl)lysine + [2Fe-2S] iron-sulfur cluster + 2 Fe2+  (apicoplast)
   Genes: PBANKA_1357500

4. octanoyl-[acp]:sulfur sulfurtransferase (R07768_a), EC 2.8.1.8
   2 S-Adenosyl-L-methionine + Octanoyl-[acp] + [4Fe-4S] iron-sulfur cluster ⇌ 2 L-Methionine + 2 5'-Deoxyadenosine + Lipoyl-[acp] + [2Fe-2S] iron-sulfur cluster + 2 Fe2+  (apicoplast)
   Genes: PBANKA_1357500

5. lipoate-protein ligase (R07771_a), EC 2.7.7.63
   Lipoyl-AMP + Apoprotein ⇌ AMP + Protein N6-(lipoyl)lysine  (apicoplast)
   Genes: PBANKA_0824500

6. ATP:lipoate adenylyltransferase (R07770_a), EC 2.7.7.63
   ATP + H+ + Lipoate ⇌ Diphosphate + Lipoyl-AMP  (apicoplast)
   Genes: PBANKA_0824500

7. ATP:lipoate adenylyltransferase (R07770_m), EC 2.7.7.63
   ATP + H+ + Lipoate → Diphosphate + Lipoyl-AMP  (mitochondria)
   Genes: PBANKA_1413100

8. lipoate-protein ligase (R07771_m), EC 2.7.7.63
   Lipoyl-AMP + Apoprotein → AMP + Protein N6-(lipoyl)lysine  (mitochondria)
   Genes: PBANKA_1413100